Tryptophan metabolism - Methylocystis sp. SB2
KEGG pathway mesz00380
Organism: Methylocystis sp. SB2 (Prokaryotes > Bacteria > Alphaproteobacteria > Methylocystis)
Derived from the reference map by orthology, which does not show that the pathway is active here.
Only part of this genome's gene assignments is listed here.
Class: Metabolism > Amino acid metabolism

Reactions
- (Indol-3-yl)acetamide => Indole-3-acetate. (Indol-3-yl)acetamide + H2O <=> Indole-3-acetate + Ammonia (R03096, EC 3.5.1.4). Catalysed by amidase: LNB28_16190.
- 2-Oxoadipate => Glutaryl-CoA. 2-Oxoadipate + CoA + NAD+ <=> Glutaryl-CoA + CO2 + NADH + H+ (R01933, EC 1.2.1.-). Catalysed by dihydrolipoyl dehydrogenase: lpdA (LNB28_04970), lpdA (LNB28_14115); 2-oxoglutarate dehydrogenase E2 component (dihydrolipoamide succinyltransferase): odhB (LNB28_09340).
